Cardiolipin Biosynthesis CL(22:5(4Z,7Z,10Z,13Z,16Z)/18:4(6Z,9Z,12Z,15Z)/22:5(7Z,10Z,13Z,16Z,19Z)/16:1(9Z)) (SMP0244799)

Organism: Homo sapiens
Category: Metabolite Pathway / Metabolic

Summary:
Cardiolipin (CL) is an important component of the inner mitochondrial membrane where it constitutes about 20% of the total lipid composition. It is essential for the optimal function of numerous enzymes that are involved in mitochondrial energy metabolism (Wikipedia). Cardiolipin biosynthesis occurs mainly in the mitochondria, but there also exists an alternative synthesis route for CDP-diacylglycerol that takes place in the endoplasmic reticulum. This second route may supplement this pathway. All membrane-localized enzymes are coloured dark green in the image. First, dihydroxyacetone phosphate (or glycerone phosphate) from glycolysis is used by the cytosolic enzyme glycerol-3-phosphate dehydrogenase [NAD(+)] to synthesize sn-glycerol 3-phosphate. Second, the mitochondrial outer membrane enzyme glycerol-3-phosphate acyltransferase esterifies an acyl-group to the sn-1 position of sn-glycerol 3-phosphate to form 1-acyl-sn-glycerol 3-phosphate (lysophosphatidic acid or LPA). Third, the enzyme 1-acyl-sn-glycerol-3-phosphate acyltransferase converts LPA into phosphatidic acid (PA or 1,2-diacyl-sn-glycerol 3-phosphate) by esterifying an acyl-group to the sn-2 position of the glycerol backbone. PA is then transferred to the inner mitochondrial membrane to continue cardiolipin synthesis. Fourth, magnesium-dependent phosphatidate cytidylyltransferase catalyzes the conversion of PA into CDP-diacylglycerol. Fifth, CDP-diacylglycerol--glycerol-3-phosphate 3-phosphatidyltransferase synthesizes phosphatidylglycerophosphate (PGP). Sixth, phosphatidylglycerophosphatase and protein-tyrosine phosphatase dephosphorylates PGP to form phosphatidylglycerol (PG). Last, cardiolipin synthase catalyzes the synthesis of cardiolipin by transferring a phosphatidyl group from a second CDP-diacylglycerol to PG. It requires a divalent metal cation cofactor.

Proteins:
Glycerol-3-phosphate dehydrogenase [NAD(+)], cytoplasmic (GPD1, P21695); 1-Acyl-sn-glycerol-3-phosphate acyltransferase epsilon (AGPAT5, Q9NUQ2); Phosphatidate cytidylyltransferase 2 (CDS2, O95674); CDP-diacylglycerol--glycerol-3-phosphate 3-phosphatidyltransferase, mitochondrial (PGS1, Q32NB8); Phosphatidylglycerophosphatase and protein-tyrosine phosphatase 1 (PTPMT1, Q8WUK0); Cardiolipin synthase (CRLS1, Q9UJA2); Glycerol-3-phosphate acyltransferase

Genes in the diagram:
GPAM

Metabolites:
CDP-DG(22:5(7Z,10Z,13Z,16Z,19Z)/16:1(9Z)); Coenzyme A; Cytidine monophosphate; Cytidine triphosphate; Dihydroxyacetone phosphate; Glycerol 3-phosphate; Hydrogen Ion; LysoPA(22:5(4Z,7Z,10Z,13Z,16Z)/0:0); NAD; NADH; Osbondoyl-CoA; PA(22:5(4Z,7Z,10Z,13Z,16Z)/18:4(6Z,9Z,12Z,15Z)); PG(16:0/16:0); Phosphate; Pyrophosphate; Stearidonoyl-CoA; Water

Reactions among these elements:
1. Dihydroxyacetone phosphate + NADH => Glycerol 3-phosphate + NAD; catalyst: Glycerol-3-phosphate dehydrogenase [NAD(+)], cytoplasmic (GPD1)
2. Osbondoyl-CoA + Glycerol 3-phosphate => Coenzyme A + LysoPA(22:5(4Z,7Z,10Z,13Z,16Z)/0:0); catalyst: Glycerol-3-phosphate acyltransferase (GPAM)

References:
PMID 16678169, PMID 21173190, PMID 22409430, PMID 18238778, PMID 16460752, PMID 24549054, PMID 7772607, PMID 14702039, PMID 17974005